One subsystem of YL45 (AGStecher/OMM12-Resource), a genome-scale metabolic model of Turicimonas muris: 7 reactions and 1 gene.

1. ATP:NAD+ 2'-phosphotransferase, EC 2.7.1.23
   ATP + NAD -> H+ + ADP + NADP  (cytosol)
   Genes: QQQ98055_1
   KEGG R00104; MetaNetX MNXR101882

2. ATP:NADH 2'-phosphotransferase, EC 2.7.1.86, 2.7.1.96
   ATP + NADH -> H+ + ADP + NADPH  (cytosol)
   Genes: QQQ98055_1
   KEGG R00105; MetaNetX MNXR106390

3. NAD kinase (GTP), EC 2.7.1.23
   NAD + GTP -> H+ + NADP + GDP  (cytosol)
   Genes: QQQ98055_1

4. NAD kinase (dATP), EC 2.7.1.23
   NAD + dATP -> H+ + NADP + dADP  (cytosol)
   Genes: QQQ98055_1

5. NAD kinase (dGTP), EC 2.7.1.23
   NAD + dGTP -> H+ + NADP + dGDP  (cytosol)
   Genes: QQQ98055_1

6. NAD kinase (dCTP), EC 2.7.1.23
   NAD + dCTP -> H+ + NADP + dCDP  (cytosol)
   Genes: QQQ98055_1

7. NAD kinase (dTTP), EC 2.7.1.23
   NAD + TTP -> H+ + NADP + dTDP  (cytosol)
   Genes: QQQ98055_1

Subsystem: NAD/NADP-NADH/NADPH cytosolic interconversion (yeast)